One subsystem of iYL1228 strain model KP9722, a genome-scale metabolic model of Klebsiella pneumoniae strain KP9722: 15 reactions and 14 genes.

reaction | equation | compartment | EC | gene rule | PMID
Phosphoribosylpyrophosphate synthetase | ATP C10H12N5O13P3 + Alpha-D-Ribose 5-phosphate <=> AMP C10H12N5O7P + H+ + 5-Phospho-alpha-D-ribose 1-diphosphate | cytosol | 2.7.6.1 | prsA | -
ATP phosphoribosyltransferase | ATP C10H12N5O13P3 + 5-Phospho-alpha-D-ribose 1-diphosphate => Diphosphate + 1-(5-Phosphoribosyl)-ATP | cytosol | 2.4.2.17 | hisG | -
Phosphoribosyl-ATP pyrophosphatase | H2O + 1-(5-Phosphoribosyl)-ATP => H+ + Diphosphate + 1-(5-Phosphoribosyl)-AMP | cytosol | 3.6.1.31 | hisI | -
Phosphoribosyl-AMP cyclohydrolase | H2O + 1-(5-Phosphoribosyl)-AMP => 1-(5-Phosphoribosyl)-5-[(5-phosphoribosylamino)methylideneamino]imidazole-4-carboxamide | cytosol | 3.5.4.19 | hisI | -
1-(5-phosphoribosyl)-5-[(5-phosphoribosylamino)methylideneamino)imidazole-4-carboxamide isomerase | 1-(5-Phosphoribosyl)-5-[(5-phosphoribosylamino)methylideneamino]imidazole-4-carboxamide <=> 5-[(5-phospho-1-deoxyribulos-1-ylamino)methylideneamino]-1-(5-phosphoribosyl)imidazole-4-carboxamide | cytosol | 5.3.1.16 | hisA | -
Imidazole-glycerol-3-phosphate synthase | L-Glutamine + 5-[(5-phospho-1-deoxyribulos-1-ylamino)methylideneamino]-1-(5-phosphoribosyl)imidazole-4-carboxamide => 5-Amino-1-(5-Phospho-D-ribosyl)imidazole-4-carboxamide + D-erythro-1-(Imidazol-4-yl)glycerol 3-phosphate + L-Glutamate + H+ | cytosol | 2.4.2.-, 4.1.3.-, 4.3.2. | hisF and hisH | -
Imidazoleglycerol-phosphate dehydratase | D-erythro-1-(Imidazol-4-yl)glycerol 3-phosphate => H2O + 3-(Imidazol-4-yl)-2-oxopropyl phosphate | cytosol | 4.2.1.19 | hisB | -
Histidinol-phosphate transaminase | L-Glutamate + 3-(Imidazol-4-yl)-2-oxopropyl phosphate => 2-Oxoglutarate + L-Histidinol phosphate | cytosol | 2.6.1.9 | hisC | -
Histidinol-phosphatase | H2O + L-Histidinol phosphate => L-Histidinol + Phosphate | cytosol | 3.1.3.15 | hisB | -
Histidinol dehydrogenase | H2O + L-Histidinol + 2 NAD+ => 3 H+ + L-Histidine + 2 NADH | cytosol | 1.1.1.23 | hisD | -
Histidase r | L-Histidine <=> Ammonium + Urocanate C6H5N2O2 | cytosol | 4.3.1.3 | hutH | -
Urocanase | H2O + Urocanate C6H5N2O2 => 4-Imidazolone-5-propanoate | cytosol | 4.2.1.49 | KPN_00795 | -
Imidazolonepropionase | 4-Imidazolone-5-propanoate + H2O => N-Formimidoyl-L-glutamate + H+ | cytosol | 3.5.2, 3.5.2.7 | hutI | -
Formimidoylglutamase | N-Formimidoyl-L-glutamate + H2O + H+ => Formamide + L-Glutamate | cytosol | 3.5.3.8 | hutG | -
FORAMD | Formamide + H2O => Formate + Ammonium | cytosol | 3.5.1.49 | KPN_01770 | -

Genes: hisG, hutG, KPN_01770, hutH, hisD, hisB, hisC, hisF, hisH, hutI, hisI, hisA, prsA, KPN_00795

Subsystem: Histidine Metabolism